103817.8 (emmamglass/ProbioticsAndWomensHealth): Valine, leucine and isoleucine biosynthesis
Organism: Janibacter terrae
18 reactions and 13 genes.
The model file names no subsystems; reactions are grouped by the subsystem or pathway that their identifiers have in BiGG, VMH, KEGG or MetaCyc, so a group may be only a fragment of its pathway.
Identifiers like jte:ASJ30_04620 are KEGG genes, often of other species, which seem to stand in for this genome's matching genes.

reaction | equation | compartment | EC | gene rule | PMID
(S)-2-acetolactate pyruvate-lyase (carboxylating) | 2 Pyruvate + H+ → CO2 + (2S)-2-hydroxy-2-methyl-3-oxobutanoate | cytosol | 2.2.1.6, 4.1.3.18 | jte:ASJ30_04620 or jte:ASJ30_04625 or jte:ASJ30_13390 | -
(R)-2,3-Dihydroxy-3-methylbutanoate:NADP+ oxidoreductase (isomerizing) | NADPH + H+ + (2S)-2-hydroxy-2-methyl-3-oxobutanoate ⇌ NADP + (2R)-2,3-dihydroxy-3-methylbutanoate | cytosol | 1.1.1.86 | jte:ASJ30_04630 | -
(R)-2,3-Dihydroxy-3-methylbutanoate hydro-lyase | (2R)-2,3-dihydroxy-3-methylbutanoate → H2O + 3-Methyl-2-oxobutanoate | cytosol | 4.2.1.9 | jte:ASJ30_04640 | -
Valine--Pyruvate Aminotransferase | L-Valine + Pyruvate ⇌ 3-Methyl-2-oxobutanoate + L-Alanine | cytosol | 2.6.1.66 | jte:ASJ30_13710 | -
2-Isopropylmalate Synthase | H2O + Acetyl-CoA + 3-Methyl-2-oxobutanoate → 2-Isopropylmalate + CoA + H+ | cytosol | 2.3.3.13, 4.1.3.12 | jte:ASJ30_04660 or jte:ASJ30_09540 | -
Isopropylmalate Isomerase | 2-Isopropylmalate ⇌ H2O + 2-Isopropylmaleate | cytosol | 4.2.1.33 | jte:ASJ30_04780 or jte:ASJ30_04775 | -
Isopropylmalate Isomerase | 3-Isopropylmalate ⇌ 2-Isopropylmaleate + H2O | cytosol | 4.2.1.33 | jte:ASJ30_04780 or jte:ASJ30_04775 | -
(S)-2-Acetolactate methylmutase | (2S)-2-hydroxy-2-methyl-3-oxobutanoate ⇌ 2-Oxo-3-hydroxyisovalerate | cytosol | 1.1.1.86, 5.4.99.3 | jte:ASJ30_04630 | -
(R)-2,3-Dihydroxy-3-methylbutanoate:NADP+ oxidoreductase | NADP + 2,3-Dihydroxy-isovalerate ⇌ NADPH + H+ + 2-Oxo-3-hydroxyisovalerate | cytosol | 1.1.1.86 | jte:ASJ30_04630 | -
Dihydroxy-Acid Dehydratase | 2,3-Dihydroxy-3-methylvalerate → H2O + 3MOP | cytosol | 4.2.1.9 | jte:ASJ30_04640 | -
L-Isoleucine:NAD+ oxidoreductase(deaminating) | L-Isoleucine + H2O + NAD ⇌ 3MOP + NADH + NH3 + H+ | cytosol | 1.4.1.9 | jte:ASJ30_03035 or ase:ACPL_4325 | -
(R)-2,3-Dihydroxy-3-methylpentanoate:NADP+ oxidoreductase | NADP + 2,3-Dihydroxy-3-methylvalerate ⇌ NADPH + H+ + (R)-3-Hydroxy-3-methyl-2-oxopentanoate | cytosol | 1.1.1.86 | jte:ASJ30_04630 | -
(S)-2-Aceto-2-hydroxybutanoate:NADP+ oxidoreductase (isomerizing) | 2-Aceto-2-hydroxybutanoate ⇌ (R)-3-Hydroxy-3-methyl-2-oxopentanoate | cytosol | 1.1.1.86, 5.4.99.3 | jte:ASJ30_04630 | -
(2R,3S)-3-isopropylmalate:NAD+ oxidoreductase | 3-Isopropylmalate + NAD ⇌ 2-isopropyl-3-oxosuccinate + NADH + H+ | cytosol | 1.1.1.85 | jte:ASJ30_04645 | -
(R)-2-Methylmalate Hydro-Lyase | D-Citramalate ⇌ H2O + Citraconate | cytosol | 4.2.1.35 | jte:ASJ30_04780 or jte:ASJ30_04775 | -
2-methylmaleate hydratase | Citraconate + H2O ⇌ D-erythro-3-Methylmalate | cytosol | - | jte:ASJ30_04780 or jte:ASJ30_04775 | -
(2R,3S)-3-methylmalate:NAD+ oxidoreductase | D-erythro-3-Methylmalate + NAD → NADH + CO2 + 2-Oxobutyrate | cytosol | 1.1.1.85 | jte:ASJ30_04645 | -
Acetolactate Synthase | Pyruvate + H+ + 2-Oxobutyrate ⇌ CO2 + 2-Aceto-2-hydroxybutanoate | cytosol | 2.2.1.6 | jte:ASJ30_04620 or jte:ASJ30_04625 or jte:ASJ30_13390 | -

Genes: jte:ASJ30_04620, jte:ASJ30_04625, jte:ASJ30_13390, jte:ASJ30_13710, jte:ASJ30_04660, jte:ASJ30_09540, jte:ASJ30_04640, jte:ASJ30_04630, jte:ASJ30_04645, jte:ASJ30_03035, ase:ACPL_4325, jte:ASJ30_04780, jte:ASJ30_04775